AGORA2 Ruminococcaceae nov ERR1022452: Pentose and glucuronate interconversions
Organism: Ruminococcaceae nov ERR1022452
3 reactions and 4 genes.

reaction | equation | compartment | EC | gene rule | PMID
ARAI: L-arabinose isomerase | L-arabinose ⇌ L-Ribulose | cytosol | 5.3.1.4 | ERR1022452.contigs.RAST.CDS.983 | -
RBP4E: L-ribulose-phosphate 4-epimerase | L-Ribulose 5-phosphate ⇌ D-xylulose 5-phosphate(2-) | cytosol | 5.1.3.4 | ERR1022452.contigs.RAST.CDS.790 | -
XYLI1: xylose isomerase | aldehydo-D-xylose ⇌ D-xylulose | cytosol | 5.3.1.5 | ERR1022452.contigs.RAST.CDS.2673 or ERR1022452.contigs.RAST.CDS.126 | -

Genes: ERR1022452.contigs.RAST.CDS.983, ERR1022452.contigs.RAST.CDS.790, ERR1022452.contigs.RAST.CDS.2673, ERR1022452.contigs.RAST.CDS.126